46256.0 (lanl/friendlyNets), a genome-scale metabolic model of Weissella hellenica: subsystems with one or two reactions
The model file names no subsystems; reactions are grouped by the subsystem or pathway that their identifiers have in BiGG, VMH, KEGG or MetaCyc, so a group may be only a fragment of its pathway.

Benzoate degradation
1. (S)-3-Hydroxybutanoyl-CoA:NADP+ oxidoreductase, EC 1.1.1.157
   NADP + (S)-3-Hydroxybutyryl-CoA ⇌ NADPH + Acetoacetyl-CoA + H+  (cytosol)
   Genes: WP_042493062.1
2. 4-Carboxymuconolactone carboxy-lyase, EC 4.1.1.44
   4-Carboxymuconolactone + H+ → 3-oxoadipate-enol-lactone + CO2  (cytosol)
   Genes: WP_042493432.1

S-adenosyl-L-methionine cycle I
1. S-ribosylhomocysteine lyase, EC 4.4.1.21
   S-Ribosylhomocysteine → Homocysteine + 4-5-dihydroxy-2-3-pentanedione  (cytosol)
   Genes: WP_042491831.1

superpathway of chorismate metabolism
1. 1,4-dihydroxy-2-naphthoate octaprenyltransferase, EC 2.5.1.74
   1-4-Dihydroxy-2-naphthoate + Farnesylfarnesylgeraniol → CO2 + 2-Demethylmenaquinol 8 + PPi  (cytosol)
   Genes: WP_042492158.1
2. 5-demethylubiquinone-8 methyltransferase, EC 2.1.1.64
   S-Adenosyl-L-methionine + 2-Octaprenyl-3-methyl-5-hydroxy-6-methoxy-1,4-benzoquinone → S-Adenosyl-homocysteine + H+ + Ubiquinol-8  (cytosol)

superpathway of (Kdo)2-lipid A biosynthesis
1. D-arabinose-5-phosphate aldose-ketose-isomerase, EC 5.3.1.13
   D-Arabinose5-phosphate ⇌ D-Ribulose5-phosphate  (cytosol)
   Genes: WP_042491828.1

(aminomethyl)phosphonate degradation
1. diphosphate phosphohydrolase, EC 3.6.1.1
   H2O + PPi → 2 Phosphate + H+  (cytosol)
   Genes: WP_042492510.1

Lipopolysaccharide biosynthesis
1. phosphoenolpyruvate:D-arabinose-5-phosphate C-(1-carboxyvinyl)transferase (phosphate-hydrolysing, 2-carboxy-2-oxoethyl-forming), EC 2.5.1.55, 4.1.2.16
   H2O + Phosphoenolpyruvate + D-Arabinose5-phosphate → 3-Deoxy-D-manno-octulosonate8-phosphate + Phosphate  (cytosol)
   Genes: WP_147161593.1
2. (R)-3-Hydroxytetradecanoly-[acyl-carrier-protein]:UDP-N-acetyl-glucosamine 3-O-(3-hydroxytetradecanoyl)transferase, EC 2.3.1.129
   UDP-N-acetylglucosamine + H+ + HMA → UDP-3-O-(beta-hydroxymyristoyl)-N-acetylglucosamine + ACP  (cytosol)
   Genes: WP_042493376.1 or WP_042492782.1

Taurine and hypotaurine metabolism
1. ATP:acetate phosphotransferase, EC 2.7.2.1, 2.7.2.15
   Acetate + ATP ⇌ ADP + Acetylphosphate  (cytosol)
   Genes: WP_042493351.1
2. acetyl-CoA:phosphate acetyltransferase, EC 2.3.1.8
   Phosphate + Acetyl-CoA ⇌ CoA + Acetylphosphate  (cytosol)
   Genes: WP_042493746.1

2-deoxy-D-glucose 6-phosphate degradation
1. 2-deoxy-D-gluconate 3-dehydrogenase, EC 1.1.1.125
   2-Deoxy-D-gluconate + NAD ⇌ 3-Dehydro-2-deoxy-D-gluconate + NADH + H+  (cytosol)
   Genes: WP_042492917.1

Inositol phosphate metabolism
1. 1D-myo-Inositol 1-phosphate phosphohydrolase, EC 3.1.3.25
   Inositol 1-phosphate + H2O → L-Inositol + Phosphate  (cytosol)
   Genes: WP_042492549.1
2. 1D-myo-Inositol 4-phosphate phosphohydrolase, EC 3.1.3.25
   Inositol 4-phosphate + H2O → Phosphate + L-Inositol  (cytosol)
   Genes: WP_042492549.1

Fatty Acid Degradation
1. (S)-3-Hydroxybutanoyl-CoA:NAD+ oxidoreductase, EC 1.1.1.211, 1.1.1.35
   NAD + (S)-3-Hydroxybutyryl-CoA ⇌ NADH + H+ + Acetoacetyl-CoA  (cytosol)
   Genes: WP_042493062.1
2. Acetyl-CoA:acetyl-CoA C-acetyltransferase, EC 2.3.1.9
   2 Acetyl-CoA → CoA + Acetoacetyl-CoA  (cytosol)

Citrate cycle (TCA cycle)
1. Pyruvate:carbon-dioxide ligase (ADP-forming), EC 6.4.1.1
   ATP + Pyruvate + H2CO3 → Oxaloacetate + ADP + Phosphate + H+  (cytosol)
   Genes: WP_147161832.1
2. Succinate:CoA ligase (ADP-forming), EC 6.2.1.5
   ATP + CoA + Succinate → Succinyl-CoA + ADP + Phosphate  (cytosol)

ketogluconate metabolism
1. 2-dehydro-D-gluconate:NADP+ 2-oxidoreductase, EC 1.1.1.274
   2-Dehydro-D-gluconate + NADP ⇌ 2,5-diketo-D-gluconate + NADPH + H+  (cytosol)
   Genes: WP_042494179.1 or WP_147161583.1

L-lysine biosynthesis I
1. L-Aspartate-4-semialdehyde hydro-lyase (adding pyruvate and cyclizing), EC 4.2.1.52
   L-Aspartate4-semialdehyde + Pyruvate → Dihydrodipicolinate + 2 H2O + H+  (cytosol)
   Genes: WP_042492816.1

citrate lyase activation
1. ATP:3'-dephospho-CoA 5-triphosphoribosyltransferase, EC 2.4.2.52, 2.7.8.25
   ATP + Dephospho-CoA → 2'-(5''-triphosphoribosyl)-3'-dephospho-CoA + Adenine  (cytosol)
   Genes: WP_042492775.1

Riboflavin metabolism
1. ATP:riboflavin 5'-phosphotransferase, EC 2.7.1.26
   Riboflavin + ATP → FMN + ADP + H+  (cytosol)
   Genes: WP_042492476.1
2. ATP:FMN adenylyltransferase, EC 2.7.7.2
   ATP + FMN → FAD + PPi  (cytosol)
   Genes: WP_042492476.1

Synthesis and degradation of ketone bodies
1. acetyl-CoA:acetoacetyl-CoA C-acetyltransferase (thioester-hydrolysing, carboxymethyl-forming), EC 2.3.3.10, 4.1.3.5
   H2O + Acetyl-CoA + Acetoacetyl-CoA → HMG-CoA + CoA + H+  (cytosol)
   Genes: WP_147161530.1

Carbon fixation pathways in prokaryotes
1. propanoyl-CoA:NADP+ 2-oxidoreductase, EC 1.3.1.-, 1.3.1.84
   Acrylyl-CoA + NADPH ⇌ Propionyl-CoA + NADP  (cytosol)
   Genes: WP_042493570.1

Lipoic acid metabolism
1. ATP:lipoate adenylyltransferase, EC 2.7.7.63
   Lipoate + ATP → Lipoyl-AMP + PPi  (cytosol)
   Genes: WP_042492571.1
2. ATP:lipoate adenylyltransferase, EC 2.7.7.63
   (R)-Lipoic acid + ATP → PPi + Lipoyl-AMP  (cytosol)
   Genes: WP_042492571.1

Aminoacyl-tRNA biosynthesis
1. L-Proline:tRNA(Pro) ligase (AMP-forming), EC 6.1.1.15
   tRNA(Pro) + ATP + L-Proline → L-Prolyl-tRNA(Pro) + PPi + AMP + 2 H+  (cytosol)
   Genes: WP_042492883.1

rubber biosynthesis
1. Farnesyl diphosphate:Isopentenyl diphosphate farnesyl cistransferase, EC 2.5.1.-
   Farnesyldiphosphate + Isopentenyldiphosphate → trans,trans,cis-Geranylgeranyl diphosphate + PPi + H+  (cytosol)
   Genes: WP_042492886.1

glycerol degradation V
1. Phosphoenolpyruvate:glycerone phosphotransferase, EC 2.7.1.121
   Phosphoenolpyruvate + Glycerone ⇌ Pyruvate + Glycerone-phosphate  (cytosol)
   Genes: WP_042493041.1 or WP_042493042.1 or WP_042493042.1 or WP_042493040.1 or WP_042493719.1

heterolactic fermentation
1. rxn11040, EC 1.1.1.343, 1.1.1.44
   6-Phospho-D-gluconate + NAD → NADH + CO2 + D-Ribulose5-phosphate  (cytosol)
   Genes: WP_042493098.1 or WP_137600486.1

ATP biosynthesis
1. F(1)-ATPase, EC 3.6.3.14, 7.1.2.2
   ADP [cytosol] + Phosphate [cytosol] + 4 H+ [extracellular space] ⇌ H2O [cytosol] + ATP [cytosol] + 3 H+ [cytosol]
   Genes: WP_002828033.1 or (WP_042491949.1 and WP_147161600.1 and WP_147161601.1 and WP_042491941.1 and WP_042491948.1) or WP_042491951.1 or WP_042491953.1

D-Alanine metabolism
1. alanine racemase, EC 5.1.1.1
   L-Alanine ⇌ D-Alanine  (cytosol)
   Genes: WP_137600702.1 or WP_042492973.1
2. D-AlanineD-Alanine ligase (ADP-forming), EC 6.3.2.4
   ATP + 2 D-Alanine → ADP + Phosphate + H+ + Ala-Ala  (cytosol)
   Genes: WP_042491591.1

Vitamin B6 metabolism
1. ATP:pyridoxal 5'-phosphotransferase, EC 2.7.1.35
   Pyridoxal + ATP → Pyridoxal phosphate + ADP + H+  (cytosol)
   Genes: WP_042493882.1
2. ATP:pyridoxal 5'-phosphotransferase, EC 2.7.1.35
   PM + ATP → Pyridoxamine phosphate + ADP + H+  (cytosol)
   Genes: WP_042493882.1

superpathway of methylglyoxal degradation
1. D-lactate dehydrogenase, EC 1.1.-.-, 1.1.2.4, 1.1.5.-
   D-Lactate + Ubiquinone-8 → Pyruvate + Ubiquinol-8  (cytosol)
   Genes: WP_042491715.1 or WP_042493950.1 or WP_207705871.1 or WP_042492240.1

aerobic respiration I (cytochrome c)
1. dihydronicotinamide adenine dinucleotide-coenzyme Q reductase, EC 1.6.5.2, 1.6.5.3, 1.6.5.9
   NADH + H+ + Ubiquinone-8 → NAD + Ubiquinol-8  (cytosol)
   Genes: WP_042492590.1

vancomycin resistance I
1. D-Ala-D-Ala dipeptidase, EC 3.4.13.22, 3.4.17.14
   Ala-Ala + H2O ⇌ 2 D-Alanine  (cytosol)
   Genes: WP_137600695.1

ophiobolin F biosynthesis
1. geranylgeranyl-diphosphate:isopentenyl-diphosphate transtransferase, EC 2.5.1.81
   Geranylgeranyl diphosphate + Isopentenyldiphosphate → pendp + PPi + H+  (cytosol)
   Genes: WP_042491883.1

phenylmercury acetate degradation
1. Hg:NADP+ oxidoreductase, EC 1.16.1.1
   Hg + NADP ⇌ NADPH + H+ + Hg2+  (cytosol)
   Genes: WP_231467272.1

Fatty acid elongation
1. (S)-Hydroxyhexanoyl-CoA:NAD+ oxidoreductase, EC 1.1.1.211, 1.1.1.35
   (S)-Hydroxyhexanoyl-CoA + NAD ⇌ 3-Oxohexanoyl-CoA + NADH + H+  (cytosol)
   Genes: WP_042493062.1

Aminobenzoate degradation
1. 4-Nitrophenyl phosphate phosphohydrolase, EC 3.1.3.1, 3.1.3.2, 3.1.3.41
   4-Nitrophenyl phosphate + H2O → PNP + Phosphate  (cytosol)
   Genes: WP_147161745.1

9-decynoate biosynthesis
1. acyl-[acyl-carrier-protein] synthetase  (n-C10:0), EC 6.2.1.20
   ATP + Decanoate + ACP → PPi + AMP + H+ + Decanoyl-ACP  (cytosol)
   Genes: WP_042493376.1 or WP_042492782.1

pentose phosphate pathway (oxidative branch) I
1. D-glucose-6-phosphate:NADP+ 1-oxidoreductase, EC 1.1.1.363, 1.1.1.49
   NADP + D-glucose-6-phosphate ⇌ NADPH + H+ + 6-phospho-D-glucono-1-5-lactone  (cytosol)
   Genes: WP_042493002.1

thiamine diphosphate biosynthesis I (E. coli)
1. thiamin phosphate synthase, EC 2.5.1.3
   (2R,5Z)-4-methyl-5-[2-(phosphonatooxy)ethylidene]-2,5-dihydro-1,3-thiazole-2-carboxylate + 2 H+ + 4-Amino-2-methyl-5-diphosphomethylpyrimidine → CO2 + PPi + Thiamine phosphate  (cytosol)
   Genes: WP_042492743.1

base-degraded thiamine salvage
1. 4-amino-5-aminomethyl-2-methylpyrimidine aminohydrolase, EC 3.5.99.2
   (4-amino-2-methylpyrimidin-5-yl)methanaminium + H2O + H+ ⇌ NH3 + Toxopyrimidine  (cytosol)
   Genes: WP_052348446.1

thiazole biosynthesis II (aerobic bacteria)
1. ATP:[ThiS] adenylyltransferase, EC 2.7.7.73, 2.7.7.M15
   Adenylated-ThiS-Proteins + PPi → ATP + C-terminal Gly-Gly residue  (cytosol)
   Genes: WP_042492298.1
2. thiazole synthase, EC 2.8.1.10
   C-terminal Gly-Gly residue + 2 H2O + H+ + (2R,5Z)-4-methyl-5-[2-(phosphonatooxy)ethylidene]-2,5-dihydro-1,3-thiazole-2-carboxylate → Iminoglycine + C-terminal Gly-NH-CH(2)-C(O)SH residue + 1-deoxy-D-xylulose5-phosphate  (cytosol)
   Genes: WP_137600337.1

pyruvate fermentation to acetate and lactate I
1. pyruvate:NAD+ 2-oxidoreductase (CoA-acetylating), EC 1.2.1.-, 1.2.1.M10, 1.2.4.1
   NAD + CoA + Pyruvate → NADH + CO2 + Acetyl-CoA  (cytosol)
   Genes: WP_042492580.1 or WP_147161893.1 or WP_042492578.1

Lysine degradation
1. 6-Amino-2-oxohexanoate cyclation
   2-Oxo-6-aminocaproate → delta1-Piperideine-2-carboxylate + H2O + H+  (cytosol)

Tryptophan metabolism
1. rxn02989
   2-Amino-3-carboxymuconate semialdehyde → Quinolinate + H2O  (cytosol)

L-lysine degradation VII
1. RXN-8243
   H2O2 + 2-Oxo-6-aminocaproate → 5-Aminopentanoate + H2O + CO2  (cytosol)

poly(ribitol phosphate) wall teichoic acid biosynthesis I (B. subtilis)
1. UDP-N-acetyl-D-mannosamine:N-acetyl-beta-D-glucosaminyldiphosphoundecaprenol beta-1,4-N-acetylmannosaminyltransferase, EC 2.4.1.187
   UDP-N-acetyl-D-mannosamine + Undecaprenyl diphospho N-acetyl-glucosamine → N-Acetyl-beta-D-mannosaminyl-1,4-N-acetyl-D- glucosaminyldiphosphoundecaprenol + UDP  (cytosol)

enterobacterial common antigen biosynthesis
1. UDP-N-acetyl-D-glucosamine:undecaprenyl-phosphate N-acetyl-D-glucosamine phosphotransferase, EC 2.7.8.33
   UDP-N-acetylglucosamine + Undecaprenylphosphate → UMP + Undecaprenyl diphospho N-acetyl-glucosamine  (cytosol)

pyridoxal 5'-phosphate biosynthesis II
1. pyridoxal 5'-phosphate synthase (glutamine hydrolyzing), EC 4.3.3.6
   L-Glutamine + ribose-5-phosphate + Glyceraldehyde3-phosphate → 3 H2O + Phosphate + Pyridoxal phosphate + L-Glutamate + H+  (cytosol)

Tyrosine metabolism
1. L-tyrosine:pyruvate aminotransferase, EC 2.6.1.58
   Pyruvate + L-Tyrosine → L-Alanine + p-hydroxyphenylpyruvate  (cytosol)

mixed acid fermentation
1. phosphate:oxaloacetate carboxy-lyase (phosphorylating), EC 4.1.1.31
   Phosphate + Oxaloacetate → Phosphoenolpyruvate + H2CO3  (cytosol)

L-cysteine degradation II
1. rxn47875_c0
   L-Cysteine → H+ + H2S + Dehydroalanine  (cytosol)

sulfide oxidation III (persulfide dioxygenase)
1. S-sulfanylglutathione:oxygen oxidoreductase
   S-Sulfanylglutathione + O2 → (2S)-2-azaniumyl-5-{[(2R)-1-[(carboxylatomethyl)amino]-1-oxo-3-(sulfinatosulfanyl)propan-2-yl]amino}-5-oxopentanoate + H+  (cytosol)
2. rxn41401_c0
   H2O + (2S)-2-azaniumyl-5-{[(2R)-1-[(carboxylatomethyl)amino]-1-oxo-3-(sulfinatosulfanyl)propan-2-yl]amino}-5-oxopentanoate → GSH + Sulfite  (cytosol)

sulfur oxidation II (Fe+3-dependent)
1. R08677, EC 1.13.11.18
   GSH + S → S-Sulfanylglutathione  (cytosol)

glycogen degradation I
1. maltodextrin phosphorylase, EC 2.4.1.1
   Phosphate + Maltotetraose → Glucose-1-phosphate + Amylotriose  (cytosol)